Alternate Carbon Metabolism in an organism or community that the file does not name
Subsystem of SRR9206189.asm1 (Gibbons-Lab/2021_microbiome_course_data), a genome-scale metabolic model of an organism or community that the file does not name. It holds 138 reactions and 115 genes.
The model file names no subsystems; reactions are grouped by the subsystem or pathway that their identifiers have in BiGG, VMH, KEGG or MetaCyc, so a group may be only a fragment of its pathway.

- (S)-Propane-1,2-diol [extracellular space] ⇌ (S)-Propane-1,2-diol [cytosol]. S-Propane-1,2-diol facilitated transport, encoded by k141_119_165. MetaNetX MNXR94684.
- H+ + L-Lactaldehyde + NADH ⇌ (S)-Propane-1,2-diol + NAD+ in the cytosol. Lacaldehyde reductase (S-propane-1,2-diol forming) (EC 1.1.1.77), encoded by k141_5_90 or k141_98_82. Rhea 15933, 15934; KEGG R02258; MetaNetX MNXR95714.
- 3-Hydroxypropanal + H+ + NADPH ⇌ 1,3-Propanediol + NADP+ in the cytosol. 1,3-propanediol dehydrogenase, encoded by k141_15_1.
- 2-Dehydro-D-gluconate + H+ + NADH → D-Gluconate + NAD+ in the cytosol. 2-dehydro-D-gluconate reductase (NADH), encoded by k141_101_64 or k141_3_65. Rhea 27910, 27911; MetaNetX MNXR94783.
- D-Gluconate + NAD+ ⇌ 5-Dehydro-D-gluconate + H+ + NADH in the cytosol. 5-keto-D-gluconate 5-reductase, encoded by k141_44_36.
- 5-Dehydro-D-gluconate + H+ + NADPH → D-Gluconate + NADP+ in the cytosol. 5-dehydro-D-gluconate reductase (EC 1.1.1.69), encoded by k141_44_36. Rhea 23936, 23937; KEGG R01740; MetaNetX MNXR95065.
- ATP + D-Gluconate → 6-Phospho-D-gluconate + ADP + H+ in the cytosol. Gluconokinase (EC 2.7.1.12), encoded by k141_66_26. Rhea 19433, 19434; KEGG R01737; MetaNetX MNXR100390.
- 5-Dehydro-D-gluconate + H+ + NADH ⇌ L-Idonate + NAD+ in the cytosol. L-idonate 5-dehydrogenase (EC 1.1.1.264, 1.1.1.366), no gene assigned. Rhea 21172, 21173; KEGG R05683; MetaNetX MNXR100801.
- 2-Dehydro-D-gluconate + H+ + NADPH → D-Gluconate + NADP+ in the cytosol. 2-dehydro-D-gluconate reductase (NADPH) (EC 1.1.1.215), encoded by k141_101_64 or k141_3_65. Rhea 16653, 16654; KEGG R01739; MetaNetX MNXR94784.
- 1,4-alpha-D-glucan → Maltohexaose in the cytosol. Alpha-amylase, encoded by k141_111_10. MetaNetX MNXR95153.
- Maltose + Maltohexaose → D-Glucose + Maltoheptaose in the cytosol. Amylomaltase (maltohexaose) (EC 2.4.1.25), encoded by k141_105_9. MetaNetX MNXR95803.
- D-Glucose ⇌ D-Fructose in the cytosol. Xylose isomerase (EC 5.3.1.5), encoded by k141_51_284. Rhea 28546, 28547; KEGG R00307; MetaNetX MNXR105254.
- ATP + D-Fructose → ADP + D-Fructose 6-phosphate + H+ in the cytosol. Hexokinase (D-fructose:ATP) (EC 2.7.1.1, 2.7.1.4), encoded by k141_127_17 or k141_29_44 or k141_57_7 or k141_87_3 or k141_98_100. KEGG R00867; MetaNetX MNXR100614.
- Allulose 6-phosphate ⇌ D-Fructose 6-phosphate in the cytosol. Allulose 6-phosphate epimerase (EC 5.1.3.-), no gene assigned. KEGG R09031; MetaNetX MNXR95774.
- D-Fructose 6-phosphate + H2O → D-Fructose + Phosphate in the cytosol. D-fructose 6-phosphate phosphatase, encoded by k141_111_19 or k141_125_63. MetaNetX MNXR99077.
- D-Mannose 6-phosphate ⇌ D-Fructose 6-phosphate in the cytosol. Mannose-6-phosphate isomerase (EC 5.3.1.8), encoded by k141_16_22 or k141_65_23 or k141_67_15. KEGG R01819; MetaNetX MNXR101382.
- H2O + Maltoheptaose → D-Glucose + Maltohexaose in the cytosol. Maltodextrin glucosidase (maltoheptaose) (EC 3.2.1.20), encoded by k141_47_88 or k141_98_5. MetaNetX MNXR101623.
- H2O + Maltohexaose → D-Glucose + Maltopentaose in the cytosol. Maltodextrin glucosidase (maltohexaose) (EC 3.2.1.20), encoded by k141_47_88 or k141_98_5. MetaNetX MNXR101622.
- Maltose + Maltopentaose → D-Glucose + Maltohexaose in the cytosol. Amylomaltase (maltopentaose) (EC 2.4.1.25), encoded by k141_105_9. MetaNetX MNXR95802.
- Maltohexaose + Phosphate ⇌ D-Glucose 1-phosphate + Maltopentaose in the cytosol. Maltodextrin phosphorylase (maltohexaose) (EC 2.4.1.1), encoded by k141_9_8. Rhea 29683, 29684; MetaNetX MNXR101633.
- Maltopentaose + Phosphate ⇌ D-Glucose 1-phosphate + Maltotetraose in the cytosol. Maltodextrin phosphorylase (maltopentaose) (EC 2.4.1.1), encoded by k141_9_8. Rhea 29647, 29648; MetaNetX MNXR101632.
- Maltoheptaose + Phosphate ⇌ D-Glucose 1-phosphate + Maltohexaose in the cytosol. Maltodextrin phosphorylase (maltoheptaose) (EC 2.4.1.1), encoded by k141_9_8. MetaNetX MNXR101634.
- D-Glucose 1-phosphate ⇌ D-Glucose 6-phosphate in the cytosol. Phosphoglucomutase (EC 5.4.2.2, 5.4.2.5, 5.4.2.8), encoded by k141_101_37 or k141_46_115 or k141_96_23 or k141_99_292. KEGG R08639; MetaNetX MNXR102548.
- Maltohexaose → Maltotetraosyltrehalose in the cytosol. Maltooligosyltrehalose synthase (maltohexaose), no gene assigned. MetaNetX MNXR101713.
- H2O + Maltotetraosyltrehalose → Maltotetraose + Trehalose in the cytosol. Maltooligosyltrehalose trehalohydrolase (maltotetraosyltrehalose), encoded by k141_123_3. MetaNetX MNXR101708.
- Maltose + Maltotetraose → D-Glucose + Maltopentaose in the cytosol. Amylomaltase (maltotetraose) (EC 2.4.1.25), encoded by k141_105_9. MetaNetX MNXR95801.
- H2O + Maltopentaose → D-Glucose + Maltotetraose in the cytosol. Maltodextrin glucosidase (maltopentaose) (EC 3.2.1.20, 3.2.1.74), encoded by k141_47_88 or k141_98_5. MetaNetX MNXR101621.
- H2O + Maltotetraose → D-Glucose + Maltotriose in the cytosol. Maltodextrin glucosidase (maltotetraose), encoded by k141_26_2 or k141_47_88 or k141_98_5. MetaNetX MNXR101620.
- Maltose + Maltotriose → D-Glucose + Maltotetraose in the cytosol. Amylomaltase (maltotriose) (EC 2.4.1.25), encoded by k141_105_9. MetaNetX MNXR95800.
- H2O + Maltotriose → D-Glucose + Maltose in the cytosol. Maltodextrin glucosidase (maltotriose) (EC 3.2.1.20), encoded by k141_125_127 or k141_26_2 or k141_47_88 or k141_98_5. MetaNetX MNXR101619.
- Trehalose ⇌ Maltose in the cytosol. Maltose trehalose isomerase (EC 5.4.99.16), encoded by k141_26_2 or k141_98_5. Rhea 15145, 15146; KEGG R01557, R06218; MetaNetX MNXR101757.
- Maltopentaose → Maltotriosyltrehalose in the cytosol. Maltooligosyltrehalose synthase (maltopentaose), no gene assigned. MetaNetX MNXR101712.
- H2O + Maltotriosyltrehalose → Maltotriose + Trehalose in the cytosol. Maltooligosyltrehalose trehalohydrolase (maltotriosyltrehalose), encoded by k141_123_3. MetaNetX MNXR101707.
- 1,4-alpha-D-glucan → Maltohexaose in the periplasm. Alpha-amylase (periplasm), encoded by k141_98_5. MetaNetX MNXR95153.
- N-acetylmuramate 6-phosphate + H2O → N-Acetyl-D-glucosamine 6-phosphate + D-Lactate in the cytosol. N-acetylmuramate 6-phosphate hydrolase (EC 4.2.1.126), encoded by k141_119_132. Rhea 26410, 26411; KEGG R08555; MetaNetX MNXR95273.
- N-Acetyl-D-glucosamine 6-phosphate + H2O → Acetate + D-Glucosamine 6-phosphate in the cytosol. N-acetylglucosamine-6-phosphate deacetylase (EC 3.5.1.25), encoded by k141_118_132 or k141_98_111. Rhea 22936, 22937; KEGG R02059; MetaNetX MNXR95528.
- D-Glucosamine 6-phosphate + H2O → D-Fructose 6-phosphate + Ammonium in the cytosol. Glucosamine-6-phosphate deaminase (EC 3.5.99.6), encoded by k141_75_11. KEGG R00765; MetaNetX MNXR99905.
- N-Acetyl-D-mannosamine 6-phosphate ⇌ N-Acetyl-D-glucosamine 6-phosphate in the cytosol. N-acetylmannosamine 6-phosphate epimerase (EC 5.1.3.9), no gene assigned. Rhea 25257, 25258; KEGG R02087; MetaNetX MNXR95804.
- Methanol + NAD+ ⇌ Formaldehyde + H+ + NADH in the cytosol. Alcohol dehydrogenase (methanol) (EC 1.1.1.244), encoded by k141_5_90 or k141_98_82 or k141_99_11. Rhea 19401, 19402; KEGG R00605; MetaNetX MNXR95708.
- D-Glyceraldehyde + H+ + NADH ⇌ Glycerol + NAD+ in the cytosol. Alcohol dehydrogenase (glycerol) (EC 1.1.1.21, 1.1.1.72), encoded by k141_5_90. Rhea 30027, 30028; KEGG R01036; MetaNetX MNXR95709.
- ATP + Glycerol → ADP + Glycerol 3-phosphate + H+ in the cytosol. Glycerol kinase (EC 2.7.1.30), encoded by k141_52_12 or k141_66_26. Rhea 21644, 21645; KEGG R00847; MetaNetX MNXR100348.
- Glycerol 3-phosphate + NADP+ ⇌ Dihydroxyacetone phosphate + H+ + NADPH in the cytosol. Glycerol-3-phosphate dehydrogenase (NADP) (EC 1.1.1.94), encoded by k141_99_288. Rhea 11096, 11097; KEGG R00844; MetaNetX MNXR99877.
- Dihydroxyacetone phosphate + H2O → Dihydroxyacetone + Phosphate in the cytosol. Alkaline phosphatase (EC 3.1.3.1, 3.1.3.2), encoded by k141_109_44 or k141_55_20. Rhea 51728, 51729; KEGG R01010; MetaNetX MNXR95764.
- Dihydroxyacetone + Phosphoenolpyruvate → Dihydroxyacetone phosphate + Pyruvate in the cytosol. Dihydroxyacetone phosphotransferase (EC 2.7.1.121), encoded by k141_80_42. Rhea 18381, 18382; KEGG R01012; MetaNetX MNXR97364.
- L-Fuculose 1-phosphate ⇌ Dihydroxyacetone phosphate + L-Lactaldehyde in the cytosol. L-fuculose 1-phosphate aldolase (EC 4.1.2.17), encoded by k141_131_4. Rhea 12933, 12934; KEGG R02262; MetaNetX MNXR99470.
- L-Rhamnulose 1-phosphate ⇌ Dihydroxyacetone phosphate + L-Lactaldehyde in the cytosol. Rhamnulose-1-phosphate aldolase (EC 4.1.2.19), encoded by k141_5_86 or k141_5_89. Rhea 19689, 19690; KEGG R02263; MetaNetX MNXR104043.
- D-Tagatose 1,6-biphosphate ⇌ Dihydroxyacetone phosphate + Glyceraldehyde 3-phosphate in the cytosol. Tagatose-bisphosphate aldolase (EC 4.1.2.40), encoded by k141_123_32. Rhea 22948, 22949; KEGG R01069; MetaNetX MNXR104798.
- 2-Dehydro-3-deoxy-D-galactonate 6-phosphate ⇌ Glyceraldehyde 3-phosphate + Pyruvate in the cytosol. 2-dehydro-3-deoxy-6-phosphogalactonate aldolase (EC 4.1.2.21, 4.1.2.55), no gene assigned. Rhea 24464, 24465; KEGG R01064; MetaNetX MNXR97220.
- Methylisocitrate ⇌ Pyruvate + Succinate in the cytosol. Methylisocitrate lyase (EC 4.1.3.30), encoded by k141_17_4. Rhea 16809, 16810; KEGG R00409; MetaNetX MNXR101415.
- 3-Methylbutanoic acid + Succinyl-CoA ⇌ Isovaleryl-CoA + Succinate in the cytosol. 3-oxoacid CoA-transferase (Succinyl-CoA: 3-methylbutanoate), encoded by k141_47_11. MetaNetX MNXR102149.
- FAD + Isovaleryl-CoA ⇌ 3-Methylbut-2-enoyl-CoA + FADH2 in the cytosol. 3-Methylbutanoyl-CoA:(acceptor) 2,3-oxidoreductase (EC 1.3.8.4, 1.3.8.7, 1.3.99.10), no gene assigned. Rhea 12276, 12277; KEGG R04095; MetaNetX MNXR95318.
- Propanoyl-CoA + Succinate → Propionate (n-C3:0) + Succinyl-CoA in the cytosol. Propanoyl-CoA: succinate CoA-transferase (EC 2.8.3.1), encoded by k141_47_11. MetaNetX MNXR103103.
- ATP + CoA + Propionate (n-C3:0) → ADP + Phosphate + Propanoyl-CoA in the cytosol. Acetate-CoA ligase (ADP-forming) (EC 6.2.1.13), encoded by k141_5_76. MetaNetX MNXR95221.
- H2O + Oxaloacetate + Propanoyl-CoA → 2-Methylcitrate + CoA + H+ in the cytosol. 2-methylcitrate synthase (EC 2.3.3.5), encoded by k141_99_236. Rhea 23780, 23781; KEGG R00931; MetaNetX MNXR101417.
- 2-Methylcitrate → Cis-2-Methylaconitate + H2O in the cytosol. 2-methylcitrate dehydratase (EC 4.2.1.79), no gene assigned. Rhea 17725, 17726; KEGG R04424; MetaNetX MNXR101413.
- Cis-2-Methylaconitate + H2O ⇌ Methylisocitrate in the cytosol. 2-methylisocitrate dehydratase (EC 4.2.1.99), encoded by k141_99_238. Rhea 17941, 17942; KEGG R04425; MetaNetX MNXR101580.
- Phosphate + Propanoyl-CoA → CoA + Propanoyl phosphate in the cytosol. Phosphate acetyltransferase (EC 2.3.1.222, 2.3.1.8), encoded by k141_98_11 or k141_99_8. Rhea 28046, 28047; KEGG R00921; MetaNetX MNXR102416.
- ADP + Propanoyl phosphate ⇌ ATP + Propionate (n-C3:0) in the cytosol. Propionate kinase (EC 2.7.2.15), encoded by k141_98_10. MetaNetX MNXR95897.
- Succinyl-CoA → (S)-Methylmalonyl-CoA in the cytosol. Methylmalonyl-CoA mutase, encoded by k141_99_255. MetaNetX MNXR101660.
- H+ + (S)-Methylmalonyl-CoA → CO2 + Propanoyl-CoA in the cytosol. Methylmalonyl-CoA decarboxylase (EC 4.1.1.41, 4.1.1.9), encoded by k141_123_27. Rhea 21396, 21397; KEGG R00923; MetaNetX MNXR101656.
- (R)-Methylmalonyl-CoA ⇌ (S)-Methylmalonyl-CoA in the cytosol. Methylmalonyl-CoA epimerase (EC 5.1.99.1), encoded by k141_123_26. Rhea 20553, 20554; KEGG R02765; MetaNetX MNXR101657.
- Succinyl-CoA → (R)-Methylmalonyl-CoA in the cytosol. Methylmalonyl-CoA mutase (EC 5.4.99.2), encoded by k141_99_255 or (k141_99_255 and k141_99_256). Rhea 22888, 22889; KEGG R00833; MetaNetX MNXR101661.
- Glycerol 3-phosphate + H2O → Glycerol + Phosphate in the cytosol. Glycerol-3-phosphatase (EC 3.1.3.2, 3.1.3.21), encoded by k141_111_19. KEGG R00841; MetaNetX MNXR99894.
- Butanol + NAD+ ⇌ Butanal + H+ + NADH in the cytosol. Alcohol dehydrogenase (butanol) (EC 1.1.1.-), encoded by k141_5_90. Rhea 33199, 33200; KEGG R03544; MetaNetX MNXR95728.
- Butanal + H2O + NAD+ → Butyrate (n-C4:0) + 2 H+ + NADH in the cytosol. Aldehyde dehydrogenase (butanal, NAD), no gene assigned. MetaNetX MNXR95755.
- H2O + NADP+ + Propanal → 2 H+ + NADPH + Propionate (n-C3:0) in the cytosol. Aldehyde dehydrogenase (propanal, NADP), encoded by k141_15_1. MetaNetX MNXR95754.
- D-Allose + ATP → ADP + D-Allose 6-phosphate + H+ in the cytosol. Allose kinase (EC 2.7.1.55), encoded by k141_98_100. KEGG R03576; MetaNetX MNXR95765.
- D-Allose 6-phosphate ⇌ Allulose 6-phosphate in the cytosol. Allose 6-phosphate isomerase (EC 5.3.1.6), encoded by k141_32_63. Rhea 28430, 28431; KEGG R09030; MetaNetX MNXR95766.
- D-Altronate → 2-Dehydro-3-deoxy-D-gluconate + H2O in the cytosol. Altronate hydrolase (EC 4.2.1.7), encoded by k141_15_50. Rhea 15957, 15958; KEGG R01540; MetaNetX MNXR138045.
- 2-Dehydro-3-deoxy-D-gluconate + ATP → 2-Dehydro-3-deoxy-D-gluconate 6-phosphate + ADP + H+ in the cytosol. 2-dehydro-3-deoxygluconokinase (EC 2.7.1.178, 2.7.1.45), encoded by k141_15_48. Rhea 14797, 14798; KEGG R01541; MetaNetX MNXR138209.
- N-Acetyl-D-mannosamine + ATP → N-Acetyl-D-mannosamine 6-phosphate + ADP + H+ in the cytosol. N-acetyl-D-mannosamine kinase (EC 2.7.1.60), encoded by k141_127_17 or k141_50_7. Rhea 25253, 25254; KEGG R02705; MetaNetX MNXR95805.
- D Arabinose ⇌ D-Ribulose in the cytosol. L-fucose isomerase (EC 5.3.1.3), encoded by k141_52_14. Rhea 13849, 13850; KEGG R01577; MetaNetX MNXR95909.
- L-Arabinose ⇌ L-Ribulose in the cytosol. L-arabinose isomerase (EC 5.3.1.4, 5.3.1.5), encoded by k141_131_3. MetaNetX MNXR95922.
- ATP + L-Ribulose → ADP + H+ + L-Ribulose 5-phosphate in the cytosol. L-ribulokinase (L-ribulose) (EC 2.7.1.16), encoded by k141_131_2 or k141_51_285 or k141_5_86. Rhea 22072, 22073; KEGG R02439; MetaNetX MNXR103433.
- L-Ribulose 5-phosphate ⇌ D-Xylulose 5-phosphate in the cytosol. L-ribulose-phosphate 4-epimerase (EC 5.1.3.4), encoded by k141_131_4 or k141_46_111. Rhea 22368, 22369; KEGG R05850; MetaNetX MNXR103434.
- Cyclic diguanosine monophosphate + H2O → 5-Phosphoguanylyl(3->5)guanosine + H+ in the cytosol. 3,5-cyclic-nucleotide phosphodiesterase, encoded by k141_3_173 or k141_3_37 or k141_42_27 or k141_45_6 or k141_87_6. MetaNetX MNXR96524.
- 2,4-Dihydroxyhept-2-enedioate → Pyruvate + Succinic semialdehyde in the cytosol. 2,4-dihydroxyhept-2-ene-1,7-dioic acid aldolase (EC 4.1.2.52), no gene assigned. KEGG R01647; MetaNetX MNXR138233.
- 2,5-diketo-D-gluconate + H+ + NADPH → 2-Dehydro-L-gulonate + NADP+ in the cytosol. 2,5-diketo-D-gluconate reductase, encoded by k141_42_128. MetaNetX MNXR97489.
- 2-Dehydro-L-gulonate + H+ + NADH → D-Gluconate + NAD+ in the cytosol. 2-Dehydro-L-gulonate reductase to gluconate (NADH), encoded by k141_101_64. MetaNetX MNXR94785.
- 2-Dehydro-L-gulonate + H+ + NADPH → D-Gluconate + NADP+ in the cytosol. 2-Dehydro-L-gulonate reductase to gluconate (NADPH), encoded by k141_101_64. MetaNetX MNXR94786.
- 2-Dehydro-L-gulonate + H+ + NADH → L-Idonate + NAD+ in the cytosol. 2-dehydro-L-gulonate reductase (NADH), encoded by k141_101_64 or k141_3_65. MetaNetX MNXR94787.
- 2-Dehydro-L-gulonate + H+ + NADPH → L-Idonate + NADP+ in the cytosol. 2-dehydro-L-gulonate reductase (NADPH), encoded by k141_101_64 or k141_3_65. MetaNetX MNXR94788.
- 2,5-diketo-D-gluconate + H+ + NADH → 5-Dehydro-D-gluconate + NAD+ in the cytosol. 2,5-diketo-D-gluconate reductase (NADH), encoded by k141_101_64 or k141_3_65. Rhea 30103, 30104; MetaNetX MNXR97490.
- 2,5-diketo-D-gluconate + H+ + NADPH → 5-Dehydro-D-gluconate + NADP+ in the cytosol. 2,5-diketo-D-gluconate reductase (NADPH) (EC 1.1.1.215), encoded by k141_101_64 or k141_3_65. Rhea 27634, 27635; KEGG R08879; MetaNetX MNXR97491.
- ATP + Deoxyribose → 2-Deoxy-D-ribose 5-phosphate + ADP + H+ in the cytosol. Deoxyribokinase (EC 2.7.1.15), encoded by k141_29_44 or k141_29_45. KEGG R02750; MetaNetX MNXR97781.
- 2-Deoxy-D-ribose 5-phosphate → Acetaldehyde + Glyceraldehyde 3-phosphate in the cytosol. Deoxyribose-phosphate aldolase (EC 4.1.2.4), encoded by k141_44_4 or k141_66_24. Rhea 12821, 12822; KEGG R01066; MetaNetX MNXR97787.
- Acetaldehyde + H2O + NADP+ → Acetate + 2 H+ + NADPH in the cytosol. Aldehyde dehydrogenase (acetaldehyde, NADP) (EC 1.2.1.-, 1.2.1.4, 1.2.1.5), encoded by k141_15_1 or k141_42_77 or k141_43_11. Rhea 25298, 25299; KEGG R00711; MetaNetX MNXR95750.
- D-tartrate → H2O + Oxaloacetate in the cytosol. D(-)-tartrate dehydratase (EC 4.2.1.81), encoded by k141_20_102. Rhea 18289, 18290; KEGG R00340; MetaNetX MNXR97802.
- D-Xylonate ⇌ 2-dehydro-3-deoxy-D-arabinonate + H2O in the cytosol. D-xylonate dehydratase, encoded by k141_99_244.
- D-Fructose 1-phosphate + H2O → D-Fructose + Phosphate in the cytosol. D-fructose 1-phosphate phosphatase, encoded by k141_111_19 or k141_125_63.
- L-Fucose ⇌ L-fuculose in the cytosol. L-fucose isomerase (EC 5.3.1.3), encoded by k141_52_14. MetaNetX MNXR99468.
- ATP + L-fuculose → ADP + L-Fuculose 1-phosphate + H+ in the cytosol. L-fuculokinase (EC 2.7.1.51), no gene assigned. Rhea 12376, 12377; KEGG R03241; MetaNetX MNXR99469.
- H2O + Sucrose 6-phosphate → D-Fructose + D-Glucose 6-phosphate in the cytosol. Beta-fructofuranosidase (EC 3.2.1.26), encoded by k141_12_5 or k141_57_5. KEGG R03921; MetaNetX MNXR99590.
- D-Galactarate → 5-Dehydro-4-deoxy-D-glucarate + H2O in the cytosol. Galactarate dehydratase (EC 4.2.1.42), encoded by k141_15_50. Rhea 16005, 16006; KEGG R05608; MetaNetX MNXR99955.
- 5-Dehydro-4-deoxy-D-glucarate → 2-Hydroxy-3-oxopropanoate + Pyruvate in the cytosol. 5-dehydro-4-deoxyglucarate aldolase (EC 4.1.2.20), no gene assigned. Rhea 27726, 27727; KEGG R02754; MetaNetX MNXR100219.
- Hydroxypyruvate ⇌ 2-Hydroxy-3-oxopropanoate in the cytosol. Hydroxypyruvate isomerase (EC 5.3.1.22), no gene assigned. Rhea 11952, 11953; KEGG R01394; MetaNetX MNXR100692.
- D-Galactonate → 2-Dehydro-3-deoxy-D-galactonate + H2O in the cytosol. Galactonate dehydratase (EC 4.2.1.140, 4.2.1.6), no gene assigned. Rhea 18649, 18650; KEGG R03033; MetaNetX MNXR99957.
- 2-Dehydro-3-deoxy-D-galactonate + ATP → 2-Dehydro-3-deoxy-D-galactonate 6-phosphate + ADP + H+ in the cytosol. 2-dehydro-3-deoxygalactonokinase (EC 2.7.1.178, 2.7.1.58), no gene assigned. Rhea 16525, 16526; KEGG R03387; MetaNetX MNXR97213.
- Beta D-Galactose → D-Galactose in the periplasm. Aldose-1-epimerase (EC 5.1.3.3), encoded by k141_98_171. Rhea 28675, 28676; MetaNetX MNXR99987.
- H2O + Melibiose → D-Galactose + D-Glucose in the cytosol. A-galactosidase (melibiose) (EC 3.2.1.22), encoded by k141_47_47 or k141_47_88 or k141_98_5. MetaNetX MNXR138470.
- ATP + D-Galactose ⇌ ADP + Alpha-D-Galactose 1-phosphate + H+ in the cytosol. Galactokinase (EC 2.7.1.6), encoded by k141_67_12. Rhea 13553, 13554; KEGG R01092; MetaNetX MNXR99985.
- Galactitol 1-phosphate + NAD+ ⇌ H+ + NADH + D-Tagatose 6-phosphate in the cytosol. Galactitol-1-phosphate dehydrogenase (EC 1.1.1.251), encoded by k141_98_82. KEGG R05571; MetaNetX MNXR100275.
- ATP + D-Tagatose 6-phosphate → ADP + H+ + D-Tagatose 1,6-biphosphate in the cytosol. Phosphofructokinase (EC 2.7.1.11, 2.7.1.144, 2.7.1.56), encoded by k141_125_59 or k141_99_229. Rhea 12420, 12421; KEGG R03236; MetaNetX MNXR102509.
- D-Glucuronate ⇌ D-Fructuronate in the cytosol. Glucuronate isomerase (D-glucuronate) (EC 5.3.1.12), encoded by k141_51_254. Rhea 13049, 13050; KEGG R01482; MetaNetX MNXR100468.
- D-Mannonate + NAD+ ⇌ D-Fructuronate + H+ + NADH in the cytosol. Mannonate oxidoreductase (EC 1.1.1.57), no gene assigned. Rhea 15729, 15730; KEGG R02454; MetaNetX MNXR101389.
- D-Galacturonate ⇌ D-Tagaturonate in the cytosol. Glucuronate isomerase (D-galacturonate) (EC 5.3.1.12), encoded by k141_51_254. KEGG R01983; MetaNetX MNXR100469.
- D-Altronate + NAD+ ⇌ H+ + NADH + D-Tagaturonate in the cytosol. Tagaturonate reductase (EC 1.1.1.58), encoded by k141_51_252. Rhea 17813, 17814; KEGG R02555; MetaNetX MNXR104710.
- H+ + Hydroxypyruvate + NADH → (R)-Glycerate + NAD+ in the cytosol. Hydroxypyruvate reductase (NADH) (EC 1.1.1.26, 1.1.1.29, 1.1.1.81), encoded by k141_101_64 or k141_125_54 or k141_3_65 or k141_46_79. Rhea 17905, 17906; KEGG R01388; MetaNetX MNXR100325.
- H+ + Hydroxypyruvate + NADPH → (R)-Glycerate + NADP+ in the cytosol. Hydroxypyruvate reductase (NADPH) (EC 1.1.1.79, 1.1.1.81), encoded by k141_101_64 or k141_125_54 or k141_3_65. Rhea 18657, 18658; KEGG R01392; MetaNetX MNXR100336.
- 2-Inosose + H+ + NADPH → Myo-Inositol + NADP+ in the cytosol. Ketoinositol reductase, encoded by k141_37_54. MetaNetX MNXR100838.
- H2O + Lactose → D-Galactose + D-Glucose in the cytosol. B-galactosidase (EC 3.2.1.108, 3.2.1.23), encoded by k141_106_19 or k141_19_9 or k141_20_164 or k141_51_46. Rhea 10076, 10077; KEGG R01100, R06114; MetaNetX MNXR101000.
- H2O + Lactose → D-Galactose + D-Glucose in the periplasm. B-galactosidase (EC 3.2.1.108, 3.2.1.23), encoded by k141_98_131. Rhea 10076, 10077; KEGG R01100, R06114; MetaNetX MNXR101000.
- L-Lyxose → L-Xylulose in the cytosol. Lyxose isomerase (EC 5.3.1.-), encoded by k141_5_87. KEGG R01906; MetaNetX MNXR138561.
- ATP + L-Xylulose → ADP + H+ + L-Xylulose 5-phosphate in the cytosol. L-xylulokinase (EC 2.7.1.53), no gene assigned. Rhea 18869, 18870; KEGG R01901; MetaNetX MNXR138925.
- L-Xylulose 5-phosphate → L-Ribulose 5-phosphate in the cytosol. L-xylulose 5-phosphate 3-epimerase (EC 5.-.-.-, 5.1.3.22), no gene assigned. Rhea 18497, 18498; KEGG R03244; MetaNetX MNXR105224.
- D-Malate + NAD+ → CO2 + NADH + Pyruvate in the cytosol. Malate decarboxylating oxidoreductase (decarboxylating) (EC 1.1.1.83), encoded by k141_24_6. Rhea 18365, 18366; KEGG R00215; MetaNetX MNXR101339.
- D-Mannonate → 2-Dehydro-3-deoxy-D-gluconate + H2O in the cytosol. D-mannonate hydrolyase (EC 4.2.1.8), encoded by k141_119_135 or k141_42_78. Rhea 20097, 20098; KEGG R05606; MetaNetX MNXR138624.
- 2-Oxobutanoate + CoA → Formate + Propanoyl-CoA in the cytosol. 2-Oxobutanoate formate lyase (EC 2.3.1.54), encoded by k141_119_143 or k141_30_17 or (k141_119_143 and k141_119_144) or (k141_30_17 and k141_30_18). Rhea 28054, 28055; KEGG R06987; MetaNetX MNXR102135.
- 2-Phosphoglycolate + H2O → Glycolate + Phosphate in the cytosol. Phosphoglycolate phosphatase (EC 3.1.3.18), encoded by k141_118_110 or k141_19_45 or k141_66_135. Rhea 14369, 14370; KEGG R01334; MetaNetX MNXR102543.
- D-Mannose 1-phosphate ⇌ D-Mannose 6-phosphate in the cytosol. Phosphomannomutase (EC 5.4.2.8), encoded by k141_101_37 or k141_46_115. Rhea 11140, 11141; KEGG R01818; MetaNetX MNXR101729.
- H2O + D-Mannose 6-phosphate → D-Mannose + Phosphate in the cytosol. Mannose 6-phosphate phosphatase, encoded by k141_111_19 or k141_125_63. Rhea 28554, 28555; MetaNetX MNXR101671.
- ATP + D-Mannose → ADP + H+ + D-Mannose 6-phosphate in the cytosol. Hexokinase (D-mannose:ATP) (EC 2.7.1.1, 2.7.1.7), encoded by k141_127_17 or k141_87_3. Rhea 11028, 11029; KEGG R01326; MetaNetX MNXR95795.
- H+ + D-Lactaldehyde + NADPH → (R)-Propane-1,2-diol + NADP+ in the cytosol. Propane-1,2-diol:NADP+ 1-oxidoreductase (EC 1.1.1), encoded by k141_42_128. MetaNetX MNXR103108.
- Alpha-D-Ribose 1-phosphate ⇌ Alpha-D-Ribose 5-phosphate in the cytosol. Phosphopentomutase (EC 5.4.2.2, 5.4.2.7), encoded by k141_101_37 or k141_46_115. MetaNetX MNXR103115.
- H2O + Alpha-D-Ribose 5-phosphate → Phosphate + D-Ribose in the cytosol. Ribose 5-phosphate phosphatase, encoded by k141_111_19 or k141_125_63. MetaNetX MNXR103410.
- ATP + D-Ribose → ADP + H+ + Alpha-D-Ribose 5-phosphate in the cytosol. Ribokinase (EC 2.7.1.15), encoded by k141_29_44 or k141_29_45. MetaNetX MNXR103431.
- L-Rhamnose ⇌ L-Rhamnulose in the cytosol. L-rhamnose isomerase (EC 5.3.1.14), encoded by k141_5_87. Rhea 23160, 23161; KEGG R02437; MetaNetX MNXR104038.
- ATP + L-Rhamnulose → ADP + H+ + L-Rhamnulose 1-phosphate in the cytosol. Rhamnulokinase (EC 2.7.1.5), encoded by k141_5_86. Rhea 20117, 20118; KEGG R03014; MetaNetX MNXR104039.
- H2O + Sucrose → D-Fructose + D-Glucose in the cytosol. Sucrose hydrolyzing enzyme (EC 2.4.1.10, 2.4.1.4, 2.4.1.9, 3.2.1.10, 3.2.1.20, 3.2.1.26, 3.2.1.48), encoded by k141_12_5 or k141_57_5 or k141_98_5. KEGG R00801, R06087; MetaNetX MNXR104638.
- H2O + Alpha,alpha'-Trehalose 6-phosphate → D-Glucose 6-phosphate + D-Glucose in the cytosol. Trehalose-6-phosphate hydrolase (EC 3.2.1.122, 3.2.1.93), encoded by k141_123_3 or k141_98_5. Rhea 23008, 23009; KEGG R00837, R06113; MetaNetX MNXR104925.
- H2O + UDP-N-acetyl-D-glucosamine → N-Acetyl-D-glucosamine 1-phosphate + 2 H+ + UMP in the periplasm. UDP-N-acetyl-D-glucosamine pyrophosphohydrolase (periplasm) (EC 3.6.1.45), encoded by k141_87_13. MetaNetX MNXR105020.
- N-Acetyl-D-glucosamine 1-phosphate + H2O → N-Acetyl-D-glucosamine + Phosphate in the periplasm. N-acetyl-D-glucosamine 1-phosphatase (periplasm) (EC 3.1.3.10), no gene assigned. MetaNetX MNXR95245.
- UDPglucose ⇌ UDPgalactose in the cytosol. UDPglucose 4-epimerase (EC 5.1.3.2), encoded by k141_3_12 or k141_3_172 or k141_80_66 or k141_99_109 or k141_99_180. Rhea 22168, 22169; KEGG R00291; MetaNetX MNXR143428.
- FAD + Pentanoyl-CoA ⇌ FADH2 + Pent-2-enoyl-CoA in the cytosol. Acyl-CoA dehydrogenase (pentanoyl-CoA), encoded by k141_24_57. Rhea 43456, 43457; MetaNetX MNXR105196.
- D-Xylose ⇌ D-Xylulose in the cytosol. Xylose isomerase (EC 5.3.1.5), encoded by k141_51_284. Rhea 22816, 22817; KEGG R01432; MetaNetX MNXR105253.
- ATP + D-Xylulose → ADP + H+ + D-Xylulose 5-phosphate in the cytosol. Xylulokinase (EC 2.7.1.17), encoded by k141_131_2 or k141_51_285 or k141_66_26. Rhea 10964, 10965; KEGG R01639; MetaNetX MNXR105255.
- ATP + CoA + Phenylacetic acid → AMP + Phenylacetyl-CoA + Diphosphate in the cytosol. Phenylacetate-CoA ligase (EC 6.2.1.30), encoded by k141_65_46. Rhea 20956, 20957; KEGG R02539; MetaNetX MNXR102315.
- H2O + Phenylacetyl-CoA → CoA + H+ + Phenylacetic acid in the cytosol. Phenylacetyl-CoA thioesterase, no gene assigned.

Genes: k141_119_165, k141_15_1, k141_101_64, k141_3_65, k141_44_36, k141_111_10, k141_98_5, k141_5_76, k141_119_132, k141_118_132, k141_98_111, k141_5_90, k141_98_82, k141_99_11, k141_42_77, k141_43_11, k141_109_44, k141_55_20, k141_98_100, k141_32_63, k141_15_50, k141_105_9, k141_127_17, k141_50_7, k141_52_14, k141_131_3, k141_3_173, k141_3_37, k141_42_27, k141_45_6, k141_87_6, k141_15_48, k141_80_42, k141_42_128, k141_29_44, k141_29_45, k141_44_4, k141_66_24, k141_20_102, k141_99_244, k141_111_19, k141_125_63, k141_131_4, k141_12_5, k141_57_5, k141_99_288, k141_75_11, k141_67_12, k141_98_171, k141_47_47, k141_47_88, k141_52_12, k141_66_26, k141_51_254, k141_87_3, k141_57_7, k141_125_54, k141_46_79, k141_37_54, k141_106_19, k141_19_9, k141_20_164, k141_51_46, k141_98_131, k141_5_87, k141_24_6, k141_16_22, k141_65_23, k141_67_15, k141_17_4, k141_99_236, k141_99_238, k141_125_127, k141_26_2, k141_9_8, k141_123_27, k141_123_26, k141_99_255, k141_99_256, k141_119_135, k141_42_78, k141_123_3, k141_119_143, k141_30_17, k141_119_144, k141_30_18, k141_47_11, k141_65_46, k141_125_59, k141_99_229, k141_118_110, k141_19_45, k141_66_135, k141_101_37, k141_46_115, k141_96_23, k141_99_292, k141_98_10, k141_98_11, k141_99_8, k141_131_2, k141_51_285, k141_5_86, k141_46_111, k141_5_89, k141_51_252, k141_123_32, k141_87_13, k141_3_12, k141_3_172, k141_80_66, k141_99_109, k141_99_180, k141_24_57, k141_51_284